B2M13 (sirno/niche_expansion_data): Propanoate metabolism
Organism: an organism or community that the file does not name
3 reactions and 5 genes.
The model file names no subsystems; reactions are grouped by the subsystem or pathway that their identifiers have in BiGG, VMH, KEGG or MetaCyc, so a group may be only a fragment of its pathway.

- ATP + CoA + Propionate (n-C3:0) -> AMP + Propanoyl-CoA + Diphosphate in the cytosol. Acetyl-CoA synthase (propionate) (EC 6.2.1.17), encoded by SEED_fig_6666666_289157_peg_2510.
- ATP + Bicarbonate + Propanoyl-CoA -> ADP + H+ + (S)-Methylmalonyl-CoA + Phosphate in the cytosol. Propionyl-CoA carboxylase (EC 6.4.1.3), encoded by SEED_fig_6666666_289157_peg_627.
- CoA + NAD+ + (S)-Methylmalonate semialdehyde -> CO2 + NADH + Propanoyl-CoA in the cytosol. (S)-Methylmalonate semialdehyde:NAD+ oxidoreductase (CoA-propanoylating) (EC 1.2.1.27), encoded by SEED_fig_6666666_289157_peg_1955 or SEED_fig_6666666_289157_peg_2656 or SEED_fig_6666666_289157_peg_644.